Pathway: Biosynthesis of secondary metabolites - Streptococcus sp. KHUD_010
KEGG pathway stkh01110
Organism: Streptococcus sp. KHUD_010 (Prokaryotes > Bacteria > Bacilli > Streptococcus)
The steps and any description are KEGG's general ones. This genome's genes are matched to them by orthology.
Only part of this genome's gene assignments is listed here.
Class: Pathway map

## Cysteine biosynthesis, serine => cysteine (module M00021, complete in this genome)
1. L-Serine <=> O-Acetyl-L-serine. L-Serine + Acetyl-CoA <=> O-Acetyl-L-serine + CoA (R00586, EC 2.3.1.30). Catalysed by serine O-acetyltransferase: cysE (ABKA15_01765).
2. O-Acetyl-L-serine + Hydrogen sulfide <=> L-Cysteine. O-Acetyl-L-serine + Hydrogen sulfide <=> L-Cysteine + Acetate (R00897, EC 2.5.1.47). Catalysed by cysteine synthase: cysK (ABKA15_07250).

## Further reactions
- (R)-Mevalonate <=> (R)-5-Phosphomevalonate. ATP + (R)-Mevalonate <=> ADP + (R)-5-Phosphomevalonate (R02245, EC 2.7.1.36). Catalysed by mevalonate kinase: mvk (ABKA15_08365).
- Glycine <=> Ammonia. Glycine + Tetrahydrofolate + NAD+ <=> 5,10-Methylenetetrahydrofolate + Ammonia + CO2 + NADH + H+ (R01221, EC 1.4.1.27). Catalysed by dihydrolipoyl dehydrogenase: lpdA (ABKA15_04250).
- L-Methionine <=> S-Adenosyl-L-methionine. Orthophosphate + Diphosphate + S-Adenosyl-L-methionine <=> ATP + L-Methionine + H2O (R00177, EC 2.5.1.6). Catalysed by S-adenosylmethionine synthetase: metK (ABKA15_04630).
- (2S,4S)-4-Hydroxy-2,3,4,5-tetrahydrodipicolinate <=> 2,3,4,5-Tetrahydrodipicolinate. 2,3,4,5-Tetrahydrodipicolinate + NAD+ + H2O <=> (2S,4S)-4-Hydroxy-2,3,4,5-tetrahydrodipicolinate + NADH + H+ (R04198, EC 1.17.1.8). Catalysed by 4-hydroxy-tetrahydrodipicolinate reductase: dapB (ABKA15_05460).
- (2S,4S)-4-Hydroxy-2,3,4,5-tetrahydrodipicolinate <=> 2,3,4,5-Tetrahydrodipicolinate. 2,3,4,5-Tetrahydrodipicolinate + NADP+ + H2O <=> (2S,4S)-4-Hydroxy-2,3,4,5-tetrahydrodipicolinate + NADPH + H+ (R04199, EC 1.17.1.8). Catalysed by 4-hydroxy-tetrahydrodipicolinate reductase: dapB.
- 2-Dehydro-3-deoxy-D-arabino-heptonate 7-phosphate <=> 3-Dehydroquinate. 2-Dehydro-3-deoxy-D-arabino-heptonate 7-phosphate <=> 3-Dehydroquinate + Orthophosphate (R03083, EC 4.2.3.4). Catalysed by 3-dehydroquinate synthase: aroB (ABKA15_05805).
- ADP-glucose <=> Amylose. ADP-glucose + Amylose <=> ADP + Amylose (R02421, EC 2.4.1.21). Catalysed by starch synthase: glgA (ABKA15_06100).
- L-Glutamine <=> Carbamoyl phosphate. 2 ATP + L-Glutamine + HCO3- + H2O <=> 2 ADP + Orthophosphate + L-Glutamate + Carbamoyl phosphate (R00575, EC 6.3.5.5). Catalysed by carbamoyl-phosphate synthase large subunit: carB (ABKA15_03870).
- Carbamoyl phosphate <=> L-Citrulline. Carbamoyl phosphate + L-Ornithine <=> Orthophosphate + L-Citrulline (R01398, EC 2.1.3.3). Catalysed by ornithine carbamoyltransferase: argF (ABKA15_06425).
- dTDP-glucose <=> dTDP-4-oxo-6-deoxy-D-glucose. dTDP-glucose <=> dTDP-4-oxo-6-deoxy-D-glucose + H2O (R06513, EC 4.2.1.46). Catalysed by dTDP-glucose 4,6-dehydratase: rfbB (ABKA15_05945).
- Acetyl-CoA <=> Malonyl-CoA. ATP + Acetyl-CoA + HCO3- <=> ADP + Orthophosphate + Malonyl-CoA (R00742, EC 6.4.1.2). Catalysed by acetyl-CoA carboxylase carboxyl transferase subunit beta: accD (ABKA15_07890).
- Pyruvate <=> Phosphoenolpyruvate. ATP + Pyruvate <=> ADP + Phosphoenolpyruvate (R00200, EC 2.7.1.40). Catalysed by pyruvate kinase: pyk (ABKA15_05320).
- Pyruvate <=> Acetyl-CoA. Pyruvate + CoA + NAD+ <=> Acetyl-CoA + CO2 + NADH + H+ (R00209, EC 1.2.1.104). Catalysed by dihydrolipoyl dehydrogenase: lpdA.
- L-Valine <=> 3-Methyl-2-oxobutanoic acid. L-Valine + Pyruvate <=> 3-Methyl-2-oxobutanoic acid + L-Alanine (R01215, EC 2.6.1.66). Catalysed by alanine-synthesizing transaminase: ABKA15_02150.
- 2-Oxoglutarate <=> Succinyl-CoA. 2-Oxoglutarate + CoA + NAD+ <=> Succinyl-CoA + CO2 + NADH + H+ (R08549, EC 1.2.1.105). Catalysed by dihydrolipoyl dehydrogenase: lpdA.
- Ammonia <=> L-Glutamine. L-Glutamine + H2O <=> L-Glutamate + Ammonia (R00256, EC 6.3.5.5). Catalysed by carbamoyl-phosphate synthase large subunit: carB.
- ATP + Glycerol <=> ADP + sn-Glycerol 3-phosphate (R00847, EC 2.7.1.30). Catalysed by glycerol kinase: glpK (ABKA15_00960).
- D-Fructose 6-phosphate <=> D-Fructose 1,6-bisphosphate. ATP + D-Fructose 6-phosphate <=> ADP + D-Fructose 1,6-bisphosphate (R00756, EC 2.7.1.11). Catalysed by 6-phosphofructokinase 1: pfkA (ABKA15_05325).
- D-Glyceraldehyde 3-phosphate <=> Glycerone phosphate (R01015, EC 5.3.1.1). Catalysed by triosephosphate isomerase (TIM): tpiA (ABKA15_03230).
- D-Glyceraldehyde 3-phosphate <=> 3-Phospho-D-glyceroyl phosphate. D-Glyceraldehyde 3-phosphate + Orthophosphate + NAD+ <=> 3-Phospho-D-glyceroyl phosphate + NADH + H+ (R01061, EC 1.2.1.12). Catalysed by glyceraldehyde 3-phosphate dehydrogenase (phosphorylating): gap (ABKA15_01075).
- D-Ribose 5-phosphate <=> D-Ribulose 5-phosphate (R01056, EC 5.3.1.6). Catalysed by ribose 5-phosphate isomerase A: rpiA (ABKA15_05845).
- 2-Oxoadipate <=> Glutaryl-CoA. 2-Oxoadipate + CoA + NAD+ <=> Glutaryl-CoA + CO2 + NADH + H+ (R01933, EC 1.2.1.-). Catalysed by dihydrolipoyl dehydrogenase: lpdA.
- L-Arginine <=> L-Citrulline. L-Arginine + H2O <=> L-Citrulline + Ammonia (R00552, EC 3.5.3.6). Catalysed by arginine deiminase: arcA (ABKA15_06430).
- beta-D-Glucose 6-phosphate <=> D-Glucono-1,5-lactone 6-phosphate. beta-D-Glucose 6-phosphate + NADP+ <=> D-Glucono-1,5-lactone 6-phosphate + NADPH + H+ (R02736, EC 1.1.1.363, 1.1.1.49). Catalysed by glucose-6-phosphate 1-dehydrogenase: zwf (ABKA15_03310).
- 6-Phospho-D-gluconate <=> D-Ribulose 5-phosphate. 6-Phospho-D-gluconate + NADP+ <=> D-Ribulose 5-phosphate + CO2 + NADPH + H+ (R01528, EC 1.1.1.44). Catalysed by 6-phosphogluconate dehydrogenase: gndA (ABKA15_02410).
- 6-Phospho-D-gluconate <=> D-Ribulose 5-phosphate. 6-Phospho-D-gluconate + NAD+ <=> D-Ribulose 5-phosphate + CO2 + NADH + H+ (R10221, EC 1.1.1.343). Catalysed by 6-phosphogluconate dehydrogenase: gndA.
- beta-D-Glucose 6-phosphate <=> D-Glucono-1,5-lactone 6-phosphate. beta-D-Glucose 6-phosphate + NAD+ <=> D-Glucono-1,5-lactone 6-phosphate + NADH + H+ (R10907, EC 1.1.1.363). Catalysed by glucose-6-phosphate 1-dehydrogenase: zwf.
- Starch <=> D-Glucose 1-phosphate. Starch + Orthophosphate <=> Amylose + D-Glucose 1-phosphate (R02111, EC 2.4.1.1). Catalysed by 4-alpha-glucanotransferase: malQ (ABKA15_00435).
- IMP <=> 1-(5'-Phosphoribosyl)-5-formamido-4-imidazolecarboxamide. IMP + H2O <=> 1-(5'-Phosphoribosyl)-5-formamido-4-imidazolecarboxamide (R01127, EC 3.5.4.10). Catalysed by phosphoribosylaminoimidazolecarboxamide formyltransferase / IMP cyclohydrolase: purH (ABKA15_09080).
- Xanthosine 5'-phosphate <=> Xanthine. Xanthosine 5'-phosphate + Diphosphate <=> Xanthine + 5-Phospho-alpha-D-ribose 1-diphosphate (R02142, EC 2.4.2.8). Catalysed by hypoxanthine phosphoribosyltransferase: hpt (ABKA15_09275).
- Xanthosine <=> Xanthine. Xanthosine + Orthophosphate <=> Xanthine + alpha-D-Ribose 1-phosphate (R02297, EC 2.4.2.1). Catalysed by purine-nucleoside phosphorylase: deoD (ABKA15_05835).
- Ethanol <=> Acetaldehyde. Ethanol + NAD+ <=> Acetaldehyde + NADH + H+ (R00754, EC 1.1.1.1). Catalysed by acetaldehyde dehydrogenase / alcohol dehydrogenase: adhE (ABKA15_08890).
- 5-Phosphoribosylamine <=> 5-Phospho-alpha-D-ribose 1-diphosphate. 5-Phosphoribosylamine + Diphosphate + L-Glutamate <=> L-Glutamine + 5-Phospho-alpha-D-ribose 1-diphosphate + H2O (R01072, EC 2.4.2.14). Catalysed by amidophosphoribosyltransferase: purF (ABKA15_09100).
- 2-(Formamido)-N1-(5'-phosphoribosyl)acetamidine <=> Aminoimidazole ribotide. ATP + 2-(Formamido)-N1-(5'-phosphoribosyl)acetamidine <=> ADP + Orthophosphate + Aminoimidazole ribotide (R04208, EC 6.3.3.1). Catalysed by phosphoribosylformylglycinamidine cyclo-ligase: purM (ABKA15_09095).
- 1-(5'-Phosphoribosyl)-5-amino-4-(N-succinocarboxamide)-imidazole <=> 1-(5'-Phosphoribosyl)-5-amino-4-imidazolecarboxamide. 1-(5'-Phosphoribosyl)-5-amino-4-(N-succinocarboxamide)-imidazole <=> Fumarate + 1-(5'-Phosphoribosyl)-5-amino-4-imidazolecarboxamide (R04559, EC 4.3.2.2). Catalysed by adenylosuccinate lyase: purB (ABKA15_09010).
- 1-(5'-Phosphoribosyl)-5-amino-4-imidazolecarboxamide <=> 1-(5'-Phosphoribosyl)-5-formamido-4-imidazolecarboxamide. 10-Formyltetrahydrofolate + 1-(5'-Phosphoribosyl)-5-amino-4-imidazolecarboxamide <=> Tetrahydrofolate + 1-(5'-Phosphoribosyl)-5-formamido-4-imidazolecarboxamide (R04560, EC 2.1.2.3). Catalysed by phosphoribosylaminoimidazolecarboxamide formyltransferase / IMP cyclohydrolase: purH.
- D-Fructose <=> D-Fructose 6-phosphate. ATP + D-Fructose <=> ADP + D-Fructose 6-phosphate (R00760, EC 2.7.1.4). Catalysed by fructokinase: scrK (ABKA15_02050).
- Enzyme N6-(dihydrolipoyl)lysine + NAD+ <=> Enzyme N6-(lipoyl)lysine + NADH + H+ (R07618, EC 1.8.1.4). Catalysed by dihydrolipoyl dehydrogenase: lpdA.

## Modules complete in this genome
- Cysteine biosynthesis, serine => cysteine (M00021)
